Results_151015_negative_control_0.25_iMM904_NADcorrected_1127_FTHFLm_YPD_g_m_n_c (tlawrence3/Tasmanian-Devil): Exchange and demand reactions
Organism: Saccharomyces cerevisiae S288C
32 reactions.

Boundary reactions, extracellular space, leaves the system: 2 methyl 1 butanol; 2_phenylethanol; 4_Aminobutanoate; N N bisformyl dityrosine; R R 2 3 Butanediol; CO2; L_Cysteine; L_Glutamine; Guanine; Hypoxanthine; Isoamyl_alcohol; isobutyl_alcohol; Ornithine; tetradecanoate n C140; Xanthine.
Boundary reactions, extracellular space, both ways: Adenine; L_Alanine; L_Arginine; L_Aspartate; D_Glucose; L_Glutamate; Glycine; Guanosine; L_Histidine; L_Isoleucine; L_Lysine; L_Proline; L_Serine; L_Threonine; L_Tyrosine; L_Valine; Xanthosine.